Gut microbiome atlas model msp_0343: Peptidoglycan biosynthesis
Organism: [Clostridium] sp. CAG:413 (metagenomic species pangenome msp_0343)
11 reactions.
The model file names no subsystems; reactions are grouped by the subsystem or pathway that their identifiers have in BiGG, VMH, KEGG or MetaCyc, so a group may be only a fragment of its pathway.

1. UDP-N-acetylmuramoyl-L-alanyl-D-glutamyl-L-lysine:alanyl-D-alanine (rxn03140), EC 6.3.2.10
   ATP + Ala-Ala + UDP-N-acetylmuramoyl-L-alanyl-D-glutamyl-L-lysine -> ADP + Phosphate + H+ + UDP-N-acetylmuramoyl-L-alanyl-D-glutamyl-L-lysyl-D-alanyl-D-alanine  (cytosol)

2. UDP-N-acetylmuramoyl-L-alanyl-D-glutamyl-L-lysine:alanyl-D-alanine (rxn03141), EC 6.3.2.10
   ATP + Ala-Ala + UDP-N-acetylmuramoyl-L-alanyl-gamma-D-glutamyl-L-lysine -> ADP + Phosphate + H+ + UDPMurAc(oyl-L-Ala-D-gamma-Glu-L-Lys-D-Ala-D-Ala)  (cytosol)

3. UDPMurAc(oyl-L-Ala-D-gamma-Glu-L-Lys-D-Ala-D-Ala):undecaprenyl- (rxn03903), EC 2.7.8.13
   Undecaprenylphosphate + UDPMurAc(oyl-L-Ala-D-gamma-Glu-L-Lys-D-Ala-D-Ala) <-> UMP + MurAc(oyl-L-Ala-D-gamma-Glu-L-Lys-D-Ala-D-Ala)-diphospho- undecaprenol  (cytosol)

4. UDPMurAc(oyl-L-Ala-D-gamma-Glu-L-Lys-D-Ala-D-Ala):undecaprenyl- (rxn03904), EC 2.7.8.13
   Undecaprenylphosphate + UDP-N-acetylmuramoyl-L-alanyl-D-glutamyl-6-carboxy-L-lysyl-D-alanyl- D-alanine <-> UMP + Undecaprenyl-diphospho-N-acetylmuramoyl-L-alanyl-D-glutamyl-meso-2-6-diaminopimeloyl-D-alanyl-D-alanine  (cytosol)

5. UDP-N-acetylglucosamine-N-acetylmuramyl-(pentapeptide)pyrophosphoryl-undecaprenol N-acetylglucosamine transferase (rxn03408), EC 2.4.1.227
   UDP-N-acetylglucosamine + Undecaprenyl-diphospho-N-acetylmuramoyl-L-alanyl-D-glutamyl-meso-2-6-diaminopimeloyl-D-alanyl-D-alanine <-> UDP + Undecaprenyl-diphospho-N-acetylmuramoyl--N-acetylglucosamine-L-ala-D-glu-meso-2-6-diaminopimeloyl-D-ala-D-ala  (cytosol)

6. UDP-N-acetylglucosamine-N-acetylmuramyl-(pentapeptide)pyrophosphoryl-undecaprenol N-acetylglucosamine transferase (rxn03933), EC 2.4.1.227
   UDP-N-acetylglucosamine + MurAc(oyl-L-Ala-D-gamma-Glu-L-Lys-D-Ala-D-Ala)-diphospho- undecaprenol <-> UDP + Undecaprenyl-diphospho-N-acetylmuramoyl-(N-acetylglucosamine)-L-alanyl-gamma-D-glutamyl-L-lysyl-D-alanyl-D-alanine  (cytosol)

7. Undecaprenyl-diphospho-N-acetylmuramoyl-(N-acetylglucosamine)- (rxn03407), EC 6.3.1.2
   ATP + NH3 + Undecaprenyl-diphospho-N-acetylmuramoyl-(N-acetylglucosamine)-L-alanyl-gamma-D-glutamyl-L-lysyl-D-alanyl-D-alanine -> ADP + Phosphate + H+ + Undecaprenyl-diphospho-N-acetylmuramoyl-(N-acetylglucosamine)-L-alanyl-D-isoglutaminyl-L-lysyl-D-alanyl-D-alanine  (cytosol)

8. glycyl-tRNA:undecaprenyl-diphospho-N-acetylmuramoyl-(N-acetylglucosamine)-L-alanyl-D-isoglutaminyl-L-lysyl-D-alanyl-D-alanine N6-glycyltransferase (rxn14297), EC 2.3.2.-
   Undecaprenyl-diphospho-N-acetylmuramoyl-(N-acetylglucosamine)-L-alanyl-D-isoglutaminyl-L-lysyl-D-alanyl-D-alanine + Glycyl-tRNA(Gly) <-> tRNA(Gly) + Und-PP-MurNAc-(GlcNAc)-L-Ala-D-isoglutaminyl-L-Lys-(Gly)-D-Ala-D-Ala  (cytosol)

9. L-alanyl-tRNA:undecaprenyl-diphospho-N-acetylmuramoyl-(N-acetylglucosamine)-L-alanyl-gamma-D-glutamyl-L-lysyl-D-alanyl-D-alanine N6-alanyltransferase (rxn13996), EC 2.3.2.10
   Undecaprenyl-diphospho-N-acetylmuramoyl-(N-acetylglucosamine)-L-alanyl-gamma-D-glutamyl-L-lysyl-D-alanyl-D-alanine + L-Alanyl-tRNA <-> tRNA(Ala) + Undecaprenyl-diphospho-N-acetylmuramoyl-(N-acetylglucosamine)-L-alanyl-gamma-D-glutamyl-L-lysyl-(L-alanyl)-D-alanyl-D-alanine  (cytosol)

10. ATP:undecaprenol phosphotransferase (rxn03900), EC 2.7.1.66
   ATP + Undecaprenol -> ADP + Undecaprenylphosphate  (cytosol)

11. Undecaprenyl-diphosphate phosphohydrolase (rxn03901), EC 3.6.1.27
   H2O + Bactoprenyl diphosphate -> Phosphate + H+ + Undecaprenylphosphate  (cytosol)